One subsystem of The Consensus Genome-Scale Metabolic Model of Yeast (SysBioChalmers/overflow), a genome-scale metabolic model of Saccharomyces cerevisiae S288C: 28 reactions and 1 gene.

1. H2O transport, cytoplasm-mitochondrial membrane
   H2O [cytoplasm] → H2O [mitochondrial membrane]
   MetaNetX MNXR98641

2. H2O transport, cytoplasm-mitochondrial membrane (reversible)
   H2O [mitochondrial membrane] → H2O [cytoplasm]
   MetaNetX MNXR98641

3. carbon dioxide transport, cytoplasm-mitochondrial membrane
   CO2 [cytoplasm] → CO2 [mitochondrial membrane]
   MetaNetX MNXR96810

4. carbon dioxide transport, cytoplasm-mitochondrial membrane (reversible)
   CO2 [mitochondrial membrane] → CO2 [cytoplasm]
   MetaNetX MNXR96810

5. coenzyme A transport, mitochondrial membrane-cytoplasm
   0.482036 prot_P38702 [cytoplasm] + CoA [mitochondrial membrane] → CoA [cytoplasm]
   Genes: LEU5
   MetaNetX MNXR96815

6. coenzyme A transport, mitochondrial membrane-cytoplasm (reversible)
   0.482036 prot_P38702 [cytoplasm] + CoA [cytoplasm] → CoA [mitochondrial membrane]
   Genes: LEU5
   MetaNetX MNXR96815

7. phosphatidylglycerol transport
   phosphatidylglycerol backbone [mitochondrial membrane] → phosphatidylglycerol backbone [cytoplasm]
   Note: pseudo-reaction part of the SLIMEr formalism (PR #112); units in mg/gDWh

8. cardiolipin transport
   cardiolipin backbone [mitochondrial membrane] → cardiolipin backbone [cytoplasm]
   Note: pseudo-reaction part of the SLIMEr formalism (PR #112); units in mg/gDWh

9. palmitoleoyl-CoA transport, cytoplasm-mitochondrial membrane
   palmitoleoyl-CoA(4-) [cytoplasm] → palmitoleoyl-CoA(4-) [mitochondrial membrane]

10. palmitoleoyl-CoA transport, cytoplasm-mitochondrial membrane (reversible)
   palmitoleoyl-CoA(4-) [mitochondrial membrane] → palmitoleoyl-CoA(4-) [cytoplasm]

11. oleoyl-CoA transport, cytoplasm-mitochondrial membrane
   oleoyl-CoA [cytoplasm] → oleoyl-CoA [mitochondrial membrane]
   MetaNetX MNXR128426

12. oleoyl-CoA transport, cytoplasm-mitochondrial membrane (reversible)
   oleoyl-CoA [mitochondrial membrane] → oleoyl-CoA [cytoplasm]
   MetaNetX MNXR128426

13. diglyceride (1-16:0, 2-16:1) transport, mitochondrial membrane-cytoplasm
   diglyceride (1-16:0, 2-16:1) [mitochondrial membrane] → diglyceride (1-16:0, 2-16:1) [cytoplasm]

14. diglyceride (1-16:0, 2-16:1) transport, mitochondrial membrane-cytoplasm (reversible)
   diglyceride (1-16:0, 2-16:1) [cytoplasm] → diglyceride (1-16:0, 2-16:1) [mitochondrial membrane]

15. diglyceride (1-16:1, 2-16:1) transport, mitochondrial membrane-cytoplasm
   diglyceride (1-16:1, 2-16:1) [mitochondrial membrane] → diglyceride (1-16:1, 2-16:1) [cytoplasm]

16. diglyceride (1-16:1, 2-16:1) transport, mitochondrial membrane-cytoplasm (reversible)
   diglyceride (1-16:1, 2-16:1) [cytoplasm] → diglyceride (1-16:1, 2-16:1) [mitochondrial membrane]

17. diglyceride (1-18:0, 2-16:1) transport, mitochondrial membrane-cytoplasm
   diglyceride (1-18:0, 2-16:1) [mitochondrial membrane] → diglyceride (1-18:0, 2-16:1) [cytoplasm]

18. diglyceride (1-18:0, 2-16:1) transport, mitochondrial membrane-cytoplasm (reversible)
   diglyceride (1-18:0, 2-16:1) [cytoplasm] → diglyceride (1-18:0, 2-16:1) [mitochondrial membrane]

19. diglyceride (1-18:1, 2-16:1) transport, mitochondrial membrane-cytoplasm
   diglyceride (1-18:1, 2-16:1) [mitochondrial membrane] → diglyceride (1-18:1, 2-16:1) [cytoplasm]

20. diglyceride (1-18:1, 2-16:1) transport, mitochondrial membrane-cytoplasm (reversible)
   diglyceride (1-18:1, 2-16:1) [cytoplasm] → diglyceride (1-18:1, 2-16:1) [mitochondrial membrane]

21. diglyceride (1-16:0, 2-18:1) transport, mitochondrial membrane-cytoplasm
   diglyceride (1-16:0, 2-18:1) [mitochondrial membrane] → diglyceride (1-16:0, 2-18:1) [cytoplasm]

22. diglyceride (1-16:0, 2-18:1) transport, mitochondrial membrane-cytoplasm (reversible)
   diglyceride (1-16:0, 2-18:1) [cytoplasm] → diglyceride (1-16:0, 2-18:1) [mitochondrial membrane]

23. diglyceride (1-16:1, 2-18:1) transport, mitochondrial membrane-cytoplasm
   diglyceride (1-16:1, 2-18:1) [mitochondrial membrane] → diglyceride (1-16:1, 2-18:1) [cytoplasm]

24. diglyceride (1-16:1, 2-18:1) transport, mitochondrial membrane-cytoplasm (reversible)
   diglyceride (1-16:1, 2-18:1) [cytoplasm] → diglyceride (1-16:1, 2-18:1) [mitochondrial membrane]

25. palmitate transport, mitochondrial membrane-cytoplasm
   palmitate [mitochondrial membrane] → palmitate [cytoplasm]
   MetaNetX MNXR99101

26. palmitate transport, mitochondrial membrane-cytoplasm (reversible)
   palmitate [cytoplasm] → palmitate [mitochondrial membrane]
   MetaNetX MNXR99101

27. stearate transport, mitochondrial membrane-cytoplasm
   stearate [mitochondrial membrane] → stearate [cytoplasm]
   MetaNetX MNXR99109

28. stearate transport, mitochondrial membrane-cytoplasm (reversible)
   stearate [cytoplasm] → stearate [mitochondrial membrane]
   MetaNetX MNXR99109

Subsystem: Transport [c, mm]